Putida_base (Unsaif/metabolic_modelling_advancements): Exchange and demand reactions
Organism: an organism or community that the file does not name
190 reactions.

Boundary reactions, extracellular space, both ways: D-Glucose; H2O; H+; 2-Phosphoglycolate; 3,4-Dihydroxybenzoate; 3,4-Dihydroxy-trans-cinnamate; L-Leucine; 3-Methylbutanoic acid; 3-Oxoadipate; 4-Hydroxybenzoate; L-Alanine; Chloride; L-Arabinose; 4-Aminobutanoate; Acetoacetate; Acetaldehyde; Acetate; Choline; Cis-Aconitate; Phosphate; Adenosine; Inosine; Ammonium; Adenine; 2-Oxoglutarate; L-Malate; L-Asparagine; D-Alanine; L-Glutamine; Glycine; L-Serine; L-Threonine; L-Arginine; Allantoin; AMP; Fe3+; L-Lysine; Ornithine; L-Aspartate; L-Phenylalanine; Arsenite; Arsenate; Potassium; L-Proline; Beta-Alanine; Methanol; Butanol; Butanesulfonate; Butyrate (n-C4:0); Benzaldehyde; Benzoate; Calcium; 1,5-Diaminopentane; Choline sulfate; Citrate; Magnesium; Mn2+; Co2+; Zinc; Succinate; Formate; Oxalate; CMP; CO2; Core oligosaccharide lipid A; Coniferol; Cytosine; Cu2+; Cu+; O2; L-Glutamate; Cytidine; Deoxyadenosine; DAMP; Decanoate (n-C10:0); DCMP; Deoxycytidine; Dodecanoate (n-C12:0); DGMP; Deoxyguanosine; D-Lactate; Dimethyl sulfide; Dimethyl sulfoxide; D-Serine; DTMP; Phosphoethanolamine KDO(2)-lipid (A); D-Galacturonate; Hexadecanoate (n-C16:0); Hexadecenoate (n-C16:1); Octadecanoate (n-C18:0); Octadecenoate (n-C18:1); Tetradecanoate (n-C14:0); Ethanolamine; Ethanesulfonate; Ethanol; H2; Fe2+; Enterochelin; Fe-enterobactin; D-Fructose; Fumarate; Sn-Glycero-3-phosphoethanolamine; D-Galactose; D-Galactonate; D Galactarate; D-Galactarate; D-Gluconate; D-Glucarate; D-Glucuronate; D-Glyceraldehyde; Glycine betaine; (R)-Glycerate; Glycerol; 4-Amino-4-deoxy-L-arabinose modified core oligosaccharide lipid A (G. metallireducens, variant 1); GMP; Guanosine; Guanine; Hydrogen sulfide; 3-hydroxycinnamic acid; Hexanesulfonate; L-Histidine; 4-Hydroxyphenylacetate; 3-(3-hydroxy-phenyl)propionate; Hypoxanthine; Taurine; Isocitrate; L-Isoleucine; IMP; Myo-Inositol; Isethionic acid; Lactose; L-Lactate; Maltoheptaose; L-Methionine; S-Methyl-L-methionine; Molybdate; Methanesulfonate; NMN; Nitrite; UMP; N Ribosylnicotinamide C11H15N2O5; Nitrate; Nitric oxide; Uridine; Oxaloacetate; Octanoate (n-C8:0); Orotate; Phenylacetic acid; (R)-Pantothenate; Propionate (n-C3:0).
Boundary reactions, extracellular space, both ways: 1-Propanol; L-Prolinylglycine; Putrescine; Pyridoxine; Pyruvate; Quinate; Sulfate; Urate; L-Tryptophan; L-Tyrosine; L-Valine; Spermidine; Urea; D-Ribose; Salmochelin-S4-Fe-III; Salmochelin-S4; Shikimate; Sulfite; Sulfur; Sulfoacetate; Trans 4 Hydroxycinnamate; D-tartrate; Thymidine; Toluene; Trehalose; Thiosulfate; Tetradecenoate (n-C14:1); Uracil; Vanillin; Vanillate; Xanthine; Xanthosine 5'-phosphate; Xanthosine.
Boundary reactions, cytosol, leaves the system: 2-Octaprenyl-6-hydroxyphenol; 4-Hydroxy-benzyl alcohol; 5'-deoxyribose; Bis-molybdopterin guanine dinucleotide; Heme O; Lipoate (protein bound); Siroheme.